Pathway: Monobactam biosynthesis - Rhodoferax sp. BAB1
KEGG pathway rhob00261
Organism: Rhodoferax sp. BAB1 (Prokaryotes > Bacteria > Betaproteobacteria > Rhodoferax)
Projected from a reference pathway through KEGG orthologs, so not all of it need apply to this organism.
Only part of this genome's gene assignments is listed here.
Class: Metabolism > Biosynthesis of other secondary metabolites

Monobactams are beta-lactam antibiotics containing a monocyclic beta-lactam nucleus, which is structurally different from penicillin and cephalosporin core structures with another fused ring. This diagram shows biosynthesis of nocardicin A, a naturally occurring monobactam, via the pentapeptide formed by condensation of L-4-hydroxyphenylglycine (L-pHPG), L-arginine and L-serine. Other naturally occurring monobactams are also shown but the biosynthetic pathway is not yet fully characterized. Sulfazecin and other 3-aminomonobactamic acid derivatives are derived from serine or threonine, and tabtoxinine-beta-lactam is a phytotoxin. Aztreonam, a synthetic monobactam originally isolated as SQ 26,180 from Chromobacterium violaceum, is the first clinically used monobactam.

Reactions
- Sulfate => Adenylyl sulfate. ATP + Sulfate <=> Diphosphate + Adenylyl sulfate (R00529, EC 2.7.7.4). Catalysed by sulfate adenylyltransferase subunit 2: cysD (HTY51_08075).
- Pyruvate + L-Aspartate 4-semialdehyde => (2S,4S)-4-Hydroxy-2,3,4,5-tetrahydrodipicolinate. L-Aspartate 4-semialdehyde + Pyruvate <=> (2S,4S)-4-Hydroxy-2,3,4,5-tetrahydrodipicolinate + H2O (R10147, EC 4.3.3.7). Catalysed by 4-hydroxy-tetrahydrodipicolinate synthase: HTY51_10335.
- (2S,4S)-4-Hydroxy-2,3,4,5-tetrahydrodipicolinate => 2,3,4,5-Tetrahydrodipicolinate. 2,3,4,5-Tetrahydrodipicolinate + NAD+ + H2O <=> (2S,4S)-4-Hydroxy-2,3,4,5-tetrahydrodipicolinate + NADH + H+ (R04198, EC 1.17.1.8). Catalysed by 4-hydroxy-tetrahydrodipicolinate reductase: dapB (HTY51_17580).
- (2S,4S)-4-Hydroxy-2,3,4,5-tetrahydrodipicolinate => 2,3,4,5-Tetrahydrodipicolinate. 2,3,4,5-Tetrahydrodipicolinate + NADP+ + H2O <=> (2S,4S)-4-Hydroxy-2,3,4,5-tetrahydrodipicolinate + NADPH + H+ (R04199, EC 1.17.1.8). Catalysed by 4-hydroxy-tetrahydrodipicolinate reductase: dapB.

Other genes on the map
- asd (HTY51_03590): aspartate-semialdehyde dehydrogenase [K00133; EC 1.2.1.11]
